HBEC_with_HMPV_VBOF (MSBIDynamics/HMPV-Host-VBOF): Bile Acid Biosynthesis
Organism: Homo sapiens
33 reactions and 14 genes.
The model file names no subsystems; reactions are grouped by the subsystem or pathway that their identifiers have in BiGG, VMH, KEGG or MetaCyc, so a group may be only a fragment of its pathway.

reaction | equation | compartment | EC | gene rule | PMID
Aldo-keto reductase family 1, member D1 (delta 4-3-ketosteroid-5-beta-reductase) | H+ + Nicotinamide adenine dinucleotide phosphate - reduced + 7alpha-Hydroxycholest-4-en-3-one => Nicotinamide adenine dinucleotide phosphate + 7alpha-Hydroxy-5beta-cholestan-3-one | cytosol | 1.3.99.6 | AKR1D1 | -
Aldo-keto reductase family 1, member C4 (chlordecone reductase; 3-alpha hydroxysteroid dehydrogenase, type I; dihydrodiol dehydrogenase 4) | H+ + Nicotinamide adenine dinucleotide - reduced + 7alpha-Hydroxy-5beta-cholestan-3-one => Nicotinamide adenine dinucleotide + 3alpha,7alpha-Dihydroxy-5beta-cholestane | cytosol | 1.1.1.50 | AKR1C4 | -
Aldo-keto reductase family 1, member D1 (delta 4-3-ketosteroid-5-beta-reductase) | H+ + Nicotinamide adenine dinucleotide phosphate - reduced + 7alpha,12alpha-Dihydroxycholest-4-en-3-one => Nicotinamide adenine dinucleotide phosphate + 7alpha,12alpha-Dihydroxy-5beta-cholestan-3-one | cytosol | 1.3.99.6 | AKR1D1 | -
Aldo-keto reductase family 1, member C4 (chlordecone reductase; 3-alpha hydroxysteroid dehydrogenase, type I; dihydrodiol dehydrogenase 4) | H+ + Nicotinamide adenine dinucleotide - reduced + 7alpha,12alpha-Dihydroxy-5beta-cholestan-3-one => Nicotinamide adenine dinucleotide + 3alpha,7alpha,12alpha-Trihydroxy-5beta-cholestane | cytosol | 1.1.1.50 | AKR1C4 | -
5-beta-cholestane-3-alpha,7-alpha,12-alpha-triol 27-hydroxylase | H+ + Nicotinamide adenine dinucleotide phosphate - reduced + O2 + 3alpha,7alpha,12alpha-Trihydroxy-5beta-cholestane => H2O + Nicotinamide adenine dinucleotide phosphate + 3alpha,7alpha,12alpha,26-Tetrahydroxy-5beta-cholestane | mitochondria | 1.14.13.15 | CYP27A1 | -
5-beta-cholestane-3-alpha,7-alpha,12-alpha-triol 27-hydroxylase | Nicotinamide adenine dinucleotide phosphate + 3alpha,7alpha,12alpha,26-Tetrahydroxy-5beta-cholestane => H+ + Nicotinamide adenine dinucleotide phosphate - reduced + 3alpha,7alpha,12alpha-Trihydroxy-5beta-cholestan-26-al | mitochondria | - | CYP27A1 | -
5-beta-cholestane-3-alpha,7-alpha,12-alpha-triol 27-hydroxylase | Nicotinamide adenine dinucleotide phosphate - reduced + O2 + 3alpha,7alpha,12alpha-Trihydroxy-5beta-cholestan-26-al => H2O + Nicotinamide adenine dinucleotide phosphate + 3alpha,7alpha,12alpha-Trihydroxy-5beta-cholestanoate | mitochondria | 1.14.13.15 | CYP27A1 | -
5-beta-cytochrome P450, family 27, subfamily A, polypeptide 1 | H+ + Nicotinamide adenine dinucleotide phosphate - reduced + O2 + 3alpha,7alpha-Dihydroxy-5beta-cholestane => H2O + Nicotinamide adenine dinucleotide phosphate + 3alpha,7alpha,26-Trihydroxy-5beta-cholestane | mitochondria | 1.14.13.15 | CYP27A1 | -
5-beta-cytochrome P450, family 27, subfamily A, polypeptide 1 | H+ + Nicotinamide adenine dinucleotide phosphate - reduced + O2 + 3alpha,7alpha,26-Trihydroxy-5beta-cholestane => 2 H2O + Nicotinamide adenine dinucleotide phosphate + 3alpha,7alpha-Dihydroxy-5beta-cholestan-26-al | mitochondria | - | CYP27A1 | -
Cytochrome P450 27 | Nicotinamide adenine dinucleotide phosphate - reduced + O2 + 3alpha,7alpha-Dihydroxy-5beta-cholestan-26-al => 3alpha,7alpha-Dihydroxy-5beta-cholestanate + H2O + Nicotinamide adenine dinucleotide phosphate | mitochondria | 1.14.13.15 | CYP27A1 | -
Cytochrome P450, family 46, subfamily A, polypeptide 1 | Chsterol c + H+ + Nicotinamide adenine dinucleotide phosphate - reduced + O2 => H2O + Nicotinamide adenine dinucleotide phosphate + 24-Hydroxycholesterol | endoplasmic reticulum | 1.14.13.98 | CYP46A1 | -
Oxysterol 7-alpha-hydroxylase | H+ + Nicotinamide adenine dinucleotide phosphate - reduced + O2 + 24-Hydroxycholesterol => H2O + Nicotinamide adenine dinucleotide phosphate + 7-alpha,24(S)-Dihydroxycholesterol | endoplasmic reticulum | 1.14.13.99 | CYP39A1 | -
Cytochrome P450, family 7, subfamily A, polypeptide 1 | Chsterol c + H+ + Nicotinamide adenine dinucleotide phosphate - reduced + O2 => H2O + Nicotinamide adenine dinucleotide phosphate + 7 alpha-Hydroxycholesterol | endoplasmic reticulum | 1.14.13.17 | CYP7A1 | -
Hydroxy-delta-5-steroid dehydrogenase, 3 beta- and steroid delta-isomerase 7 | Nicotinamide adenine dinucleotide + 7 alpha-Hydroxycholesterol => H+ + Nicotinamide adenine dinucleotide - reduced + 7alpha-Hydroxycholest-4-en-3-one | endoplasmic reticulum | 1.1.1.181 | HSD3B7 | -
Sterol 12-alpha-hydroxylase | H+ + Nicotinamide adenine dinucleotide phosphate - reduced + O2 + 7alpha-Hydroxycholest-4-en-3-one => H2O + Nicotinamide adenine dinucleotide phosphate + 7alpha,12alpha-Dihydroxycholest-4-en-3-one | endoplasmic reticulum | 1.14.13.95 | CYP8B1 | -
Sterol 12-alpha-hydroxylase (nadh) | H+ + Nicotinamide adenine dinucleotide - reduced + O2 + 7alpha-Hydroxycholest-4-en-3-one => H2O + Nicotinamide adenine dinucleotide + 7alpha,12alpha-Dihydroxycholest-4-en-3-one | endoplasmic reticulum | - | CYP8B1 | -
Hydroxy-delta-5-steroid dehydrogenase, 3 beta- and steroid delta-isomerase 7 | Nicotinamide adenine dinucleotide phosphate + 7 alpha-Hydroxycholesterol => H+ + Nicotinamide adenine dinucleotide phosphate - reduced + 7alpha-Hydroxycholest-4-en-3-one | endoplasmic reticulum | 1.1.1.181 | HSD3B7 | -
Very-long-chain-fatty-acid-CoA ligase | ATP + Coenzyme A + 3alpha,7alpha-Dihydroxy-5beta-cholestanate => AMP + 3alpha,7alpha-Dihydroxy-5beta-cholestanoyl-CoA + Diphosphate | peroxisome/glyoxysome | 6.2.1.7 | SLC27A2 | -
Alpha-methylacyl-CoA racemase (reductase) | 3alpha,7alpha-Dihydroxy-5beta-cholestanoyl-CoA + 0.5 O2 => 3alpha,7alpha-Dihydroxy-5beta-cholest-24-enoyl-CoA + H2O | peroxisome/glyoxysome | - | AMACR or AMACR | -
Acyl-Coenzyme A oxidase 2, branched chain | 3alpha,7alpha-Dihydroxy-5beta-cholest-24-enoyl-CoA + Flavin adenine dinucleotide reduced + 0.5 O2 => Flavin adenine dinucleotide oxidized + 3alpha,7alpha,24-Trihydroxy-5beta-cholestanoyl-CoA | peroxisome/glyoxysome | - | ACOX2 | -
Hydroxysteroid (17-beta) dehydrogenase 4 | H+ + Nicotinamide adenine dinucleotide phosphate - reduced + O2 + 3alpha,7alpha,24-Trihydroxy-5beta-cholestanoyl-CoA => 3alpha,7alpha,12alpha,26-Tetrahydroxy-5beta-cholestane + 2 H2O + Nicotinamide adenine dinucleotide phosphate | peroxisome/glyoxysome | - | HSD17B4 | -
Peroxisomal thiolase 2 | Coenzyme A + 3alpha,7alpha,12alpha,26-Tetrahydroxy-5beta-cholestane => Chenodeoxyglycocholoyl-CoA + Propanoyl-CoA | peroxisome/glyoxysome | - | SCP2 | -
Bile acid Coenzyme A: amino acid N-acyltransferase | Chenodeoxyglycocholoyl-CoA + Glycine => Coenzyme A + Chenodeoxyglycocholate | peroxisome/glyoxysome | 2.3.1.65 | BAAT | -
Peroxisomal thiolase 2 | Coenzyme A + 3alpha,7alpha-Dihydroxy-5beta-cholestanoyl-CoA + O2 => Chenodeoxycholoyl coenzyme a + H2O + Propanoyl-CoA | peroxisome/glyoxysome | - | SCP2 | -
Bile acid Coenzyme A: amino acid N-acyltransferase | Chenodeoxycholoyl coenzyme a + Glycine => Coenzyme A + Glycochenodeoxycholate | peroxisome/glyoxysome | 2.3.1.65 | BAAT | -
Bile acid Coenzyme A: amino acid N-acyltransferase | Chenodeoxycholoyl coenzyme a + Taurine => Coenzyme A + Taurochenodeoxycholate | peroxisome/glyoxysome | 2.3.1.65 | BAAT | -
Very-long-chain-fatty-acid-CoA ligase | ATP + Coenzyme A + 3alpha,7alpha,12alpha-Trihydroxy-5beta-cholestanoate => AMP + 3alpha,7alpha,12alpha-Trihydroxy-5beta-cholestanoyl-CoA + Diphosphate | peroxisome/glyoxysome | 6.2.1.7 | SLC27A2 | -
Alpha-methylacyl-CoA racemase | 3alpha,7alpha,12alpha-Trihydroxy-5beta-cholestanoyl-CoA => 3alpha,7alpha,12alpha-Trihydroxy-5beta-cholestanoyl-CoA(S) | peroxisome/glyoxysome | - | AMACR or AMACR | -
Acyl-Coenzyme A oxidase 2, branched chain | 3alpha,7alpha,12alpha-Trihydroxy-5beta-cholestanoyl-CoA(S) + Flavin adenine dinucleotide reduced + O2 => 3alpha,7alpha,12alpha-Trihydroxy-5beta-cholest-24-enoyl-CoA + Flavin adenine dinucleotide oxidized + 2 H2O | peroxisome/glyoxysome | - | ACOX2 | -
Hydroxysteroid (17-beta) dehydrogenase 4 | 3alpha,7alpha,12alpha-Trihydroxy-5beta-cholest-24-enoyl-CoA + H+ + Nicotinamide adenine dinucleotide phosphate - reduced + O2 => 3alpha,7alpha,12alpha-Trihydroxy-5beta-24-oxocholestanoyl-CoA + H2O + Nicotinamide adenine dinucleotide phosphate | peroxisome/glyoxysome | - | HSD17B4 | -
Peroxisomal thiolase 2 | 3alpha,7alpha,12alpha-Trihydroxy-5beta-24-oxocholestanoyl-CoA + Coenzyme A => Choloyl-CoA(4-) + Propanoyl-CoA | peroxisome/glyoxysome | 2.3.1.176 | SCP2 | -
Bile acid Coenzyme A: amino acid N-acyltransferase | Choloyl-CoA(4-) + Glycine => Coenzyme A + Glycocholate | peroxisome/glyoxysome | 2.3.1.65 | BAAT | -
Bile acid Coenzyme A: amino acid N-acyltransferase | Choloyl-CoA(4-) + Taurine => Coenzyme A + Taurocholic acid | peroxisome/glyoxysome | 2.3.1.65 | BAAT | -